One subsystem of AGORA2 Pantoea agglomerans 299R, a genome-scale metabolic model of Pantoea agglomerans 299R, version 2.01: 3 reactions and 7 genes.
Reactions are grouped by the subsystem they have in other AGORA2 strains.

- Malonate + H+ → Acetate + CO2 in the cytoplasm. Malonate decarboxylase (EC 4.1.1.89), encoded by unknown gene and F385_RS14195 and unknown gene and F385_RS14185 and F385_RS14200 and unknown gene and F385_RS14205.
- NADP+ + Protein dithiol ⇌ H+ + NADPH + Protein disulfide in the cytoplasm. NADPH protein-disulfide oxidoreductase, encoded by F385_RS00725 or F385_RS20090.
- H2O + Peptide-L-methionine + Oxidized thioredoxin ⇌ Peptide-L-methionine (R)-S-oxide + Reduced thioredoxin in the cytoplasm. Peptide-methionine thioredoxin-disulfide S-oxidoreductase, encoded by F385_RS13425.

Subsystem: Others